Salmonella_typhimurium_LT2_SEED_model (yw595/SEED): Polyamine Metabolism
Organism: Salmonella enterica subsp. enterica serovar Typhimurium str. LT2
6 reactions and 8 genes.

1. L-Arginine carboxy-lyase (rxn00405), EC 4.1.1.19
   L-Arginine + H+ => CO2 + Agmatine  (cytosol)
   Genes: (peg.2979) or (peg.4134)

2. Agmatine amidinohydrolase (rxn00858), EC 3.5.3.11
   H2O + Agmatine <=> Urea + Putrescine  (cytosol)
   Genes: peg.2971

3. S-Adenosylmethioninamine:putrescine 3-aminopropyltransferase (rxn01406), EC 2.5.1.16
   Putrescine + S-Adenosylmethioninamine <=> H+ + 5-Methylthioadenosine + Spermidine  (cytosol)
   Genes: peg.164

4. Methylthioadenosine methylthioribohydrolase (rxn01021), EC 3.2.2.9
   H2O + 5-Methylthioadenosine <=> Adenine + 5-Methylthio-D-ribose  (cytosol)
   Genes: peg.205

5. S-Adenosyl-L-methionine carboxy-lyase (rxn00127), EC 4.1.1.50
   S-Adenosyl-L-methionine + H+ => CO2 + S-Adenosylmethioninamine  (cytosol)
   Genes: peg.163

6. L-Ornithine carboxy-lyase (rxn00470), EC 4.1.1.17
   Ornithine + H+ => CO2 + Putrescine  (cytosol)
   Genes: (peg.3006) or (peg.674)

Genes: peg.2979, peg.4134, peg.164, peg.163, peg.3006, peg.674, peg.205, peg.2971